Biosynthesis of cofactors - Xiphophorus hellerii (green swordtail)
KEGG pathway xhe01240
Organism: Xiphophorus hellerii (green swordtail) (Eukaryotes > Animals > Fishes > other Teleostei)
The steps and any description are KEGG's general ones. This genome's genes are matched to them by orthology.
Class: Pathway map

[Heme biosynthesis, animals and fungi, glycine => heme (module M00868, complete in this genome)]
1. Glycine => 5-Aminolevulinate. Succinyl-CoA + Glycine <=> 5-Aminolevulinate + CoA + CO2 (R00830, EC 2.3.1.37). Catalysed by 5-aminolevulinate synthase: alas1 (116710886), alas2 (116725717).
2. 5-Aminolevulinate => Porphobilinogen. 2 5-Aminolevulinate <=> Porphobilinogen + 2 H2O (R00036, EC 4.2.1.24). Catalysed by porphobilinogen synthase: alad (116724571).
3. Porphobilinogen => Hydroxymethylbilane. 4 Porphobilinogen + H2O <=> Hydroxymethylbilane + 4 Ammonia (R00084, EC 2.5.1.61). Catalysed by hydroxymethylbilane synthase: hmbs (116737288).
4. Hydroxymethylbilane => Uroporphyrinogen III. Hydroxymethylbilane <=> Uroporphyrinogen III + H2O (R03165, EC 4.2.1.75). Catalysed by uroporphyrinogen-III synthase: uros (116726963).
5. Uroporphyrinogen III => Coproporphyrinogen III. Uroporphyrinogen III <=> Coproporphyrinogen III + 4 CO2 (R03197, EC 4.1.1.37). Catalysed by uroporphyrinogen decarboxylase: urod (116722311).
6. Coproporphyrinogen III => Protoporphyrinogen IX. Coproporphyrinogen III + Oxygen <=> Protoporphyrinogen IX + 2 CO2 + 2 H2O (R03220, EC 1.3.3.3). Catalysed by coproporphyrinogen III oxidase: cpox (116725530).
7. Protoporphyrinogen IX => Protoporphyrin. Protoporphyrinogen IX + 3 Oxygen <=> Protoporphyrin + 3 Hydrogen peroxide (R03222, EC 1.3.3.4). Catalysed by protoporphyrinogen/coproporphyrinogen III oxidase: ppox (116717083).
8. Protoporphyrin => Heme. Protoporphyrin + Fe2+ <=> Heme + 2 H+ (R00310, EC 4.98.1.1). Catalysed by protoporphyrin/coproporphyrin ferrochelatase: fech (116724718).

[NAD biosynthesis, tryptophan => quinolinate => NAD (module M00912, complete in this genome)]
1. L-Tryptophan => L-Formylkynurenine. L-Tryptophan + Oxygen <=> L-Formylkynurenine (R00678, EC 1.13.11.11, 1.13.11.52). Catalysed by tryptophan 2,3-dioxygenase: tdo2a (116714640); indoleamine 2,3-dioxygenase: 116713820, ido1 (116729695).
2. L-Formylkynurenine => L-Kynurenine. L-Formylkynurenine + H2O <=> Formate + L-Kynurenine (R01959, EC 3.5.1.9). Catalysed by arylformamidase: afmid (116720471).
3. L-Kynurenine => 3-Hydroxy-L-kynurenine. L-Kynurenine + Oxygen + NADPH + H+ <=> 3-Hydroxy-L-kynurenine + NADP+ + H2O (R01960, EC 1.14.13.9). Catalysed by kynurenine 3-monooxygenase: kmo (116712553), 116712599.
4. 3-Hydroxy-L-kynurenine => 3-Hydroxyanthranilate. 3-Hydroxy-L-kynurenine + H2O <=> 3-Hydroxyanthranilate + L-Alanine (R02668, EC 3.7.1.3). Catalysed by kynureninase: kynu (116715591).
5. 3-Hydroxyanthranilate => 2-Amino-3-carboxymuconate semialdehyde. 3-Hydroxyanthranilate + Oxygen <=> 2-Amino-3-carboxymuconate semialdehyde (R02665, EC 1.13.11.6). Catalysed by 3-hydroxyanthranilate 3,4-dioxygenase: haao (116713142).
6. 2-Amino-3-carboxymuconate semialdehyde => Quinolinate. Quinolinate + H2O <=> 2-Amino-3-carboxymuconate semialdehyde (R04293). Non-enzymatic.
7. Quinolinate => Nicotinate D-ribonucleotide. Nicotinate D-ribonucleotide + Diphosphate + CO2 <=> Quinolinate + 5-Phospho-alpha-D-ribose 1-diphosphate (R03348, EC 2.4.2.19). Catalysed by nicotinate-nucleotide pyrophosphorylase (carboxylating): qprt (116719503).
8. Nicotinate D-ribonucleotide => Deamino-NAD+. ATP + Nicotinate D-ribonucleotide <=> Diphosphate + Deamino-NAD+ (R03005, EC 2.7.7.1, 2.7.7.18). Catalysed by nicotinamide mononucleotide adenylyltransferase: nmnat2 (116721016), nmnat3 (116721783), nmnat1 (116725962).
9. Deamino-NAD+ => NAD+. ATP + Deamino-NAD+ + L-Glutamine + H2O <=> AMP + Diphosphate + NAD+ + L-Glutamate (R00257, EC 6.3.5.1). Catalysed by NAD+ synthase (glutamine-hydrolysing): nadsyn1 (116719084).

[Ubiquinone biosynthesis, eukaryotes, 4-hydroxybenzoate + polyprenyl-PP => ubiquinone (module M00128, complete in this genome)]
1. 4-Hydroxybenzoate + all-trans-Polyprenyl diphosphate => 4-Hydroxy-3-polyprenylbenzoate. all-trans-Polyprenyl diphosphate + 4-Hydroxybenzoate <=> 4-Hydroxy-3-polyprenylbenzoate + Diphosphate (R05000, EC 2.5.1.39). Catalysed by 4-hydroxybenzoate polyprenyltransferase: coq2 (116730224).
2. 4-Hydroxy-3-polyprenylbenzoate => 3,4-Dihydroxy-5-polyprenylbenzoate. 4-Hydroxy-3-polyprenylbenzoate + 2 Reduced [2Fe-2S] ferredoxin + Oxygen + 2 H+ <=> 3,4-Dihydroxy-5-polyprenylbenzoate + 2 Oxidized [2Fe-2S] ferredoxin + H2O (R08770, EC 1.14.15.45). Catalysed by 4-hydroxy-3-polyprenylbenzoate 5-hydroxylase / 2-methoxy-6-polyprenylphenol 4-hydroxylase: coq6 (116708840).
3. 3,4-Dihydroxy-5-polyprenylbenzoate => 3-Methoxy-4-hydroxy-5-polyprenylbenzoate. 3,4-Dihydroxy-5-polyprenylbenzoate + S-Adenosyl-L-methionine <=> 3-Methoxy-4-hydroxy-5-polyprenylbenzoate + S-Adenosyl-L-homocysteine (R08771, EC 2.1.1.114). Catalysed by polyprenyldihydroxybenzoate methyltransferase / 3-demethylubiquinol 3-O-methyltransferase: coq3 (116716784).
4. 3-Methoxy-4-hydroxy-5-polyprenylbenzoate => 2-Polyprenyl-6-methoxyphenol. 3-Methoxy-4-hydroxy-5-polyprenylbenzoate <=> 2-Polyprenyl-6-methoxyphenol + CO2 (R08772, EC 4.1.1.130). Catalysed by 4-hydroxy-3-methoxy-5-polyprenylbenzoate decarboxylase: coq4 (116725012).
5. 2-Polyprenyl-6-methoxyphenol => 2-Methoxy-6-all-trans-polyprenyl-1,4-benzoquinol. 2-Polyprenyl-6-methoxyphenol + 2 Reduced [2Fe-2S] ferredoxin + Oxygen + 2 H+ <=> 2-Methoxy-6-all-trans-polyprenyl-1,4-benzoquinol + 2 Oxidized [2Fe-2S] ferredoxin + H2O (R13426, EC 1.14.15.46). Catalysed by 4-hydroxy-3-polyprenylbenzoate 5-hydroxylase / 2-methoxy-6-polyprenylphenol 4-hydroxylase: coq6.
6. 2-Methoxy-6-all-trans-polyprenyl-1,4-benzoquinol => 5-Methoxy-2-methyl-3-(all-trans-polyprenyl)benzene-1,4-diol. S-Adenosyl-L-methionine + 2-Methoxy-6-all-trans-polyprenyl-1,4-benzoquinol <=> S-Adenosyl-L-homocysteine + 5-Methoxy-2-methyl-3-(all-trans-polyprenyl)benzene-1,4-diol (R09737, EC 2.1.1.201). Catalysed by 2-methoxy-6-polyprenyl-1,4-benzoquinol methylase: coq5 (116730338).
7. 5-Methoxy-2-methyl-3-(all-trans-polyprenyl)benzene-1,4-diol => 2-Polyprenyl-3-methyl-6-methoxy-1,4-benzoquinone. Reaction R13456. No gene is listed for this step.
8. 2-Polyprenyl-3-methyl-6-methoxy-1,4-benzoquinone => 2-Polyprenyl-3-methyl-5-hydroxy-6-methoxy-1,4-benzoquinone. 2-Polyprenyl-3-methyl-6-methoxy-1,4-benzoquinone + NADH + Oxygen <=> 2-Polyprenyl-3-methyl-5-hydroxy-6-methoxy-1,4-benzoquinone + NAD+ + H2O (R13408, EC 1.14.13.253). Catalysed by 3-demethoxyubiquinone 3-hydroxylase (NADH): coq7 (116720819).
9. 2-Polyprenyl-3-methyl-5-hydroxy-6-methoxy-1,4-benzoquinone => Ubiquinone. 2-Polyprenyl-3-methyl-5-hydroxy-6-methoxy-1,4-benzoquinone + S-Adenosyl-L-methionine <=> Ubiquinone + S-Adenosyl-L-homocysteine (R08781, EC 2.1.1.64). Catalysed by polyprenyldihydroxybenzoate methyltransferase / 3-demethylubiquinol 3-O-methyltransferase: coq3.

[Adenine ribonucleotide biosynthesis, IMP => ADP,ATP (module M00049, complete in this genome)]
1. IMP => N6-(1,2-Dicarboxyethyl)-AMP. GTP + IMP + L-Aspartate <=> GDP + Orthophosphate + N6-(1,2-Dicarboxyethyl)-AMP (R01135, EC 6.3.4.4). Catalysed by adenylosuccinate synthase: adss1 (116708734), adss2 (116713195), adss2l (116728086).
2. N6-(1,2-Dicarboxyethyl)-AMP => AMP. N6-(1,2-Dicarboxyethyl)-AMP <=> Fumarate + AMP (R01083, EC 4.3.2.2). Catalysed by adenylosuccinate lyase: adsl (116735989).
3. AMP => ADP. ATP + AMP <=> 2 ADP (R00127, EC 2.7.4.3). Catalysed by adenylate kinase: ak7b (116708568), ak5 (116721318), ak1 (116724969), ak4 (116725408), ak8 (116729770), ak2 (116731497), 116733701; adenylate kinase: ak6 (116730290); adenylate/nucleoside-diphosphate kinase: ak9 (116734322). Alternatively: Nucleoside triphosphate + AMP <=> NDP + ADP (R00333, EC 2.7.4.10). Catalysed by nucleoside-triphosphate--adenylate kinase: ak3 (116724021).
4. ADP => ATP. ATP + NDP <=> ADP + Nucleoside triphosphate (R00331, EC 2.7.4.6). Catalysed by nucleoside-diphosphate kinase: nme7 (116726014), 116727470, nme6 (116734527), nme4 (116735249), 116735775, nme3 (116736209); adenylate/nucleoside-diphosphate kinase: ak9.

[Pyrimidine ribonucleotide biosynthesis, UMP => UDP/UTP,CDP/CTP (module M00052, complete in this genome)]
1. UMP <=> UDP. ATP + UMP <=> ADP + UDP (R00158, EC 2.7.4.14). Catalysed by UMP-CMP kinase: cmpk1 (116721624); UMP-CMP kinase 2, mitochondrial: cmpk2 (116708680).
2. UDP <=> UTP. ATP + UDP <=> ADP + UTP (R00156, EC 2.7.4.6). Catalysed by nucleoside-diphosphate kinase: nme7, 116727470, nme6, nme4, 116735775, nme3; adenylate/nucleoside-diphosphate kinase: ak9.
3. UTP => CTP. ATP + UTP + Ammonia <=> ADP + Orthophosphate + CTP (R00571, EC 6.3.4.2). Catalysed by CTP synthase: ctps1a (116731751). Alternatively: ATP + UTP + L-Glutamine + H2O <=> ADP + Orthophosphate + CTP + L-Glutamate (R00573, EC 6.3.4.2). Catalysed by CTP synthase: ctps1a.
4. CTP <=> CDP. ATP + CDP <=> ADP + CTP (R00570, EC 2.7.4.6). Catalysed by nucleoside-diphosphate kinase: nme7, 116727470, nme6, nme4, 116735775, nme3; adenylate/nucleoside-diphosphate kinase: ak9.

[Coenzyme A biosynthesis, pantothenate => CoA (module M00120, complete in this genome)]
1. Pantothenate => D-4'-Phosphopantothenate. ATP + Pantothenate <=> ADP + D-4'-Phosphopantothenate (R03018, EC 2.7.1.33). Catalysed by type II pantothenate kinase: pank2 (116708606), pank1a (116713578).
2. D-4'-Phosphopantothenate => (R)-4'-Phosphopantothenoyl-L-cysteine. ATP + D-4'-Phosphopantothenate + L-Cysteine <=> AMP + Diphosphate + (R)-4'-Phosphopantothenoyl-L-cysteine (R04230, EC 6.3.2.51). Catalysed by phosphopantothenate---cysteine ligase (ATP): ppcs (116711076).
3. (R)-4'-Phosphopantothenoyl-L-cysteine => Pantetheine 4'-phosphate. (R)-4'-Phosphopantothenoyl-L-cysteine <=> Pantetheine 4'-phosphate + CO2 (R03269, EC 4.1.1.36). Catalysed by phosphopantothenoylcysteine decarboxylase: ppcdc (116734013).
4. Pantetheine 4'-phosphate => Dephospho-CoA. ATP + Pantetheine 4'-phosphate <=> Diphosphate + Dephospho-CoA (R03035, EC 2.7.7.3). Catalysed by phosphopantetheine adenylyltransferase / dephospho-CoA kinase: coasy (116727201).
5. Dephospho-CoA => CoA. ATP + Dephospho-CoA <=> ADP + CoA (R00130, EC 2.7.1.24). Catalysed by dephospho-CoA kinase: dcakd (116727024); phosphopantetheine adenylyltransferase / dephospho-CoA kinase: coasy.

[Molybdenum cofactor biosynthesis, GTP => molybdenum cofactor (module M00880, complete in this genome)]
1. GTP => (8S)-3',8-Cyclo-7,8-dihydroguanosine 5'-triphosphate. GTP + S-Adenosyl-L-methionine + Reduced acceptor <=> (8S)-3',8-Cyclo-7,8-dihydroguanosine 5'-triphosphate + 5'-Deoxyadenosine + L-Methionine + Acceptor (R09394, EC 4.1.99.22). Catalysed by GTP 3',8-cyclase / cyclic pyranopterin monophosphate synthase: mocs1 (116709305).
2. (8S)-3',8-Cyclo-7,8-dihydroguanosine 5'-triphosphate => Precursor Z. (8S)-3',8-Cyclo-7,8-dihydroguanosine 5'-triphosphate + H2O <=> Precursor Z + Diphosphate (R11372, EC 4.6.1.17). Catalysed by GTP 3',8-cyclase / cyclic pyranopterin monophosphate synthase: mocs1.
3. Precursor Z => Molybdopterin. Precursor Z + 2 Thiocarboxy-[sulfur-carrier protein] <=> Molybdopterin + 2 Sulfur-carrier protein (R09395, EC 2.8.1.12). Catalysed by molybdopterin synthase catalytic subunit: 116723985.
4. Molybdopterin => Adenylated molybdopterin. ATP + Molybdopterin <=> Diphosphate + Adenylated molybdopterin (R09726, EC 2.7.7.75). Catalysed by gephyrin: 116708691, gphnb (116733784).
5. Adenylated molybdopterin => Molybdoenzyme molybdenum cofactor. Adenylated molybdopterin + Molybdate <=> Molybdoenzyme molybdenum cofactor + AMP + H2O (R09735, EC 2.10.1.1). Catalysed by gephyrin: 116708691, gphnb.

[C1-unit interconversion, eukaryotes (module M00141, complete in this genome)]
1. Tetrahydrofolate => 5,10-Methylenetetrahydrofolate. 5,10-Methylenetetrahydrofolate + Glycine + H2O <=> Tetrahydrofolate + L-Serine (R00945, EC 2.1.2.1). Catalysed by glycine hydroxymethyltransferase: shmt2 (116710574), 116728365, shmt1 (116735745).
2. 5,10-Methylenetetrahydrofolate <=> 5,10-Methenyltetrahydrofolate. 5,10-Methylenetetrahydrofolate + NADP+ <=> 5,10-Methenyltetrahydrofolate + NADPH (R01220, EC 1.5.1.5). Catalysed by methylenetetrahydrofolate dehydrogenase (NADP+) / methenyltetrahydrofolate cyclohydrolase / formyltetrahydrofolate synthetase: mthfd1b (116708634).
3. 5,10-Methenyltetrahydrofolate <=> 10-Formyltetrahydrofolate. 5,10-Methenyltetrahydrofolate + H2O <=> 10-Formyltetrahydrofolate + H+ (R01655, EC 3.5.4.9). Catalysed by methylenetetrahydrofolate dehydrogenase (NADP+) / methenyltetrahydrofolate cyclohydrolase / formyltetrahydrofolate synthetase: mthfd1b.
4. 10-Formyltetrahydrofolate => Tetrahydrofolate. Tetrahydrofolate + Formate + ATP <=> ADP + Orthophosphate + 10-Formyltetrahydrofolate (R00943, EC 6.3.4.3). Catalysed by methylenetetrahydrofolate dehydrogenase (NADP+) / methenyltetrahydrofolate cyclohydrolase / formyltetrahydrofolate synthetase: mthfd1b; monofunctional C1-tetrahydrofolate synthase, mitochondrial: mthfd1l (116733893).

[Lipoic acid biosynthesis, animals and bacteria, octanoyl-ACP => dihydrolipoyl-H => dihydrolipoyl-E2 (module M00883, complete in this genome)]
1. Octanoyl-[acp] => [Glycine cleavage system H]-N6-octanoyl-L-lysine. Octanoyl-[acp] + Glycine cleavage system H <=> [Glycine cleavage system H]-N6-octanoyl-L-lysine + Acyl-carrier protein (R12428, EC 2.3.1.181). Catalysed by lipoyl(octanoyl) transferase 2: lipt2 (116707580).
2. [Glycine cleavage system H]-N6-octanoyl-L-lysine => Dihydrolipoylprotein. [Glycine cleavage system H]-N6-octanoyl-L-lysine + [Fe-S] cluster scaffold protein carrying a [4Fe-4S]2+ cluster + 2 S-Adenosyl-L-methionine + 2 Reduced [2Fe-2S] ferredoxin + 8 H+ <=> Dihydrolipoylprotein + [Fe-S] cluster scaffold protein + 2 Hydrogen sulfide + 4 Fe2+ + 2 L-Methionine + 2 5'-Deoxyadenosine + 2 Oxidized [2Fe-2S] ferredoxin (R12424, EC 2.8.1.8). Catalysed by lipoyl synthase: lias (116720369).
3. Dihydrolipoylprotein => Enzyme N6-(dihydrolipoyl)lysine. Dihydrolipoylprotein + Lipoyl-carrier protein E2 <=> Glycine cleavage system H + Enzyme N6-(dihydrolipoyl)lysine (R12432, EC 2.3.1.204). Catalysed by lipoyltransferase 1: lipt1 (116715504).

[Glutathione biosynthesis, glutamate => glutathione (module M00118, complete in this genome)]
1. L-Glutamate => gamma-L-Glutamyl-L-cysteine. ATP + L-Glutamate + L-Cysteine <=> ADP + Orthophosphate + gamma-L-Glutamyl-L-cysteine (R00894, EC 6.3.2.2). Catalysed by glutamate---cysteine ligase catalytic subunit: gclc (116713016); glutamate---cysteine ligase regulatory subunit: gclm (116726206).
2. gamma-L-Glutamyl-L-cysteine => Glutathione. ATP + gamma-L-Glutamyl-L-cysteine + Glycine <=> ADP + Orthophosphate + Glutathione (R00497, EC 6.3.2.3). Catalysed by glutathione synthase: gss (116720447).

[Ascorbate biosynthesis, animals, glucose-1P => ascorbate (module M00129, partly present)]
1. D-Glucose 1-phosphate => UDP-glucose. UTP + D-Glucose 1-phosphate <=> Diphosphate + UDP-glucose (R00289, EC 2.7.7.9). Catalysed by UTP--glucose-1-phosphate uridylyltransferase: ugp2b (116713155), 116719752.
2. UDP-glucose => UDP-glucuronate. UDP-glucose + H2O + 2 NAD+ <=> UDP-glucuronate + 2 NADH + 2 H+ (R00286, EC 1.1.1.22). Catalysed by UDPglucose 6-dehydrogenase: ugdh (116720368).
3. UDP-glucuronate => beta-D-Glucuronoside. UDP-glucuronate + ROH <=> UDP + beta-D-Glucuronoside (R01383, EC 2.4.1.17). Catalysed by glucuronosyltransferase: 116711688, 116718434, 116718435, 116718576, 116718577, 116718578, 116721466, 116723011, 116723012, 116725041, 116727614, 116728023, 116728024, 116729641, 116729642, 116730057, 116730058, 116730084, 116730085, 116730086, 116730088, 116730089, 116733009, 116733010, 116733011, 116733014.
4. beta-D-Glucuronoside => D-Glucuronate. H2O + beta-D-Glucuronoside <=> D-Glucuronate + Alcohol (R01478, EC 3.2.1.31). Catalysed by beta-glucuronidase: gusb (116728596).
5. D-Glucuronate => L-Gulonate. L-Gulonate + NADP+ <=> D-Glucuronate + NADPH + H+ (R01481, EC 1.1.1.2). Catalysed by alcohol dehydrogenase (NADP+): akr1a1b (116726253), akr1a1a (116729348).
6. L-Gulonate => L-Gulono-1,4-lactone. L-Gulono-1,4-lactone + H2O <=> L-Gulonate (R02933, EC 3.1.1.17). Catalysed by gluconolactonase: rgn (116715701).
7. L-Gulono-1,4-lactone => Ascorbate. Reaction R03184 then R00647 or R10053. No gene is listed for this step.

[De novo pyrimidine biosynthesis, glutamine (+ PRPP) => UMP (module M00051, partly present)]
1. L-Glutamine => Carbamoyl phosphate. 2 ATP + L-Glutamine + HCO3- + H2O <=> 2 ADP + Orthophosphate + L-Glutamate + Carbamoyl phosphate (R00575, EC 6.3.5.5). Catalysed by carbamoyl-phosphate synthase / aspartate carbamoyltransferase / dihydroorotase: cad (116734268).
2. Carbamoyl phosphate => N-Carbamoyl-L-aspartate. Carbamoyl phosphate + L-Aspartate <=> Orthophosphate + N-Carbamoyl-L-aspartate (R01397, EC 2.1.3.2). Catalysed by carbamoyl-phosphate synthase / aspartate carbamoyltransferase / dihydroorotase: cad.
3. N-Carbamoyl-L-aspartate => (S)-Dihydroorotate. (S)-Dihydroorotate + H2O <=> N-Carbamoyl-L-aspartate (R01993, EC 3.5.2.3). Catalysed by carbamoyl-phosphate synthase / aspartate carbamoyltransferase / dihydroorotase: cad.
4. (S)-Dihydroorotate => Orotate. (S)-Dihydroorotate + Quinone <=> Orotate + Hydroquinone (R01868, EC 1.3.5.2). Catalysed by dihydroorotate dehydrogenase: dhodh (116719068).
5. Orotate + 5-Phospho-alpha-D-ribose 1-diphosphate => Orotidine 5'-phosphate. Orotidine 5'-phosphate + Diphosphate <=> Orotate + 5-Phospho-alpha-D-ribose 1-diphosphate (R01870, EC 2.4.2.10). Catalysed by uridine monophosphate synthetase: umps (116723595).
6. Orotidine 5'-phosphate => UMP. Orotidine 5'-phosphate <=> UMP + CO2 (R00965, EC 4.1.1.23). Catalysed by uridine monophosphate synthetase: umps.

[Heme biosynthesis, bacteria, glutamyl-tRNA => coproporphyrin III => heme (module M00926, partly present)]
1. L-Glutamyl-tRNA(Glu) => (S)-4-Amino-5-oxopentanoate. Reaction R04109. No gene is listed for this step.
2. (S)-4-Amino-5-oxopentanoate => 5-Aminolevulinate. Reaction R02272. No gene is listed for this step.
3. 5-Aminolevulinate => Porphobilinogen. Reaction R00036 (alad), as in step 2 of module M00868.
4. Porphobilinogen => Hydroxymethylbilane. Reaction R00084 (hmbs), as in step 3 of module M00868.
5. Hydroxymethylbilane => Uroporphyrinogen III. Reaction R03165 (uros), as in step 4 of module M00868.
6. Uroporphyrinogen III => Coproporphyrinogen III. Reaction R03197 (urod), as in step 5 of module M00868.
7. Coproporphyrinogen III => Coproporphyrin III. Coproporphyrinogen III + 3 Oxygen <=> Coproporphyrin III + 3 Hydrogen peroxide (R04178, EC 1.3.3.15). Catalysed by protoporphyrinogen/coproporphyrinogen III oxidase: ppox.
8. Coproporphyrin III => Fe-coproporphyrin III. Fe-coproporphyrin III + 2 H+ <=> Coproporphyrin III + Fe2+ (R11329, EC 4.99.1.9). Catalysed by protoporphyrin/coproporphyrin ferrochelatase: fech.
9. Fe-coproporphyrin III => Heme. Reaction R11522. No gene is listed for this step.

[NAD biosynthesis, aspartate => quinolinate => NAD (module M00115, partly present)]
1. L-Aspartate => Iminoaspartate. L-Aspartate + NAD+ <=> Iminoaspartate + NADH + H+ (R07410, EC 1.4.1.21). Catalysed by aspartate dehydrogenase: aspdh (116735650). Alternatively: L-Aspartate + NADP+ <=> Iminoaspartate + NADPH + H+ (R07407, EC 1.4.1.21). Catalysed by aspartate dehydrogenase: aspdh.
2. Iminoaspartate => Quinolinate. Reaction R04292. No gene is listed for this step.
3. Quinolinate => Nicotinate D-ribonucleotide. Reaction R03348 (qprt), as in step 7 of module M00912.
4. Nicotinate D-ribonucleotide => Deamino-NAD+. Reaction R03005 (nmnat2, nmnat3, nmnat1), as in step 8 of module M00912.
5. Deamino-NAD+ => NAD+. Reaction R00257 (nadsyn1), as in step 9 of module M00912.

[Lipoic acid biosynthesis, plants and bacteria, octanoyl-ACP => dihydrolipoyl-E2/H (module M00881, partly present)]
1. Octanoyl-[acp] => [Lipoyl-carrier protein E2]-N6-octanoyl-L-lysine. Octanoyl-[acp] + Lipoyl-carrier protein E2 <=> [Lipoyl-carrier protein E2]-N6-octanoyl-L-lysine + Acyl-carrier protein (R12427, EC 2.3.1.181). Catalysed by lipoyltransferase 1: lipt1.
2. [Lipoyl-carrier protein E2]-N6-octanoyl-L-lysine => Enzyme N6-(dihydrolipoyl)lysine. [Lipoyl-carrier protein E2]-N6-octanoyl-L-lysine + [Fe-S] cluster scaffold protein carrying a [4Fe-4S]2+ cluster + 2 S-Adenosyl-L-methionine + 2 Reduced [2Fe-2S] ferredoxin + 8 H+ <=> Enzyme N6-(dihydrolipoyl)lysine + [Fe-S] cluster scaffold protein + 2 Hydrogen sulfide + 4 Fe2+ + 2 L-Methionine + 2 5'-Deoxyadenosine + 2 Oxidized [2Fe-2S] ferredoxin (R12423, EC 2.8.1.8). Catalysed by lipoyl synthase: lias.
3. From the substrate of step 1: Octanoyl-[acp] => [Glycine cleavage system H]-N6-octanoyl-L-lysine. Reaction R12428 (lipt2), as in step 1 of module M00883.
4. [Glycine cleavage system H]-N6-octanoyl-L-lysine => Dihydrolipoylprotein. Reaction R12424 (lias), as in step 2 of module M00883.

[Further reactions]
* L-Glutamate => L-Glutamyl-tRNA(Glu). tRNA(Glu) + L-Glutamate + ATP <=> L-Glutamyl-tRNA(Glu) + Diphosphate + AMP (R05578, EC 6.1.1.17). Catalysed by glutamyl-tRNA synthetase: ears2 (116720500); bifunctional glutamyl/prolyl-tRNA synthetase: eprs1 (116718443).
* Malonyl-[acp] methyl ester => 3-Ketoglutaryl-[acp] methyl ester. Malonyl-[acp] methyl ester + Malonyl-[acyl-carrier protein] <=> 3-Ketoglutaryl-[acp] methyl ester + CO2 + Acyl-carrier protein (R10115, EC 2.3.1.179). Catalysed by 3-oxoacyl-[acyl-carrier-protein] synthase II: oxsm (116730524).
* Glutaryl-[acp] methyl ester => 3-Ketopimeloyl-[acp] methyl ester. Glutaryl-[acp] methyl ester + Malonyl-[acyl-carrier protein] <=> 3-Ketopimeloyl-[acp] methyl ester + CO2 + Acyl-carrier protein (R10119, EC 2.3.1.179). Catalysed by 3-oxoacyl-[acyl-carrier-protein] synthase II: oxsm.
* Riboflavin => FMN. ATP + Riboflavin <=> ADP + FMN (R00549, EC 2.7.1.26). Catalysed by riboflavin kinase: rfk (116730049).
* FMN => FAD. ATP + FMN <=> Diphosphate + FAD (R00161, EC 2.7.7.2). Catalysed by FAD synthetase: flad1 (116717328).
* 5-Methoxy-2-methyl-3-(all-trans-polyprenyl)benzene-1,4-diol => 3-Demethylubiquinol. 5-Methoxy-2-methyl-3-(all-trans-polyprenyl)benzene-1,4-diol + Reduced acceptor + Oxygen <=> 3-Demethylubiquinol + Acceptor + H2O (R12067, EC 1.14.99.60). Catalysed by 3-demethoxyubiquinol 3-hydroxylase: coq7.
* Cob(II)yrinate a,c diamide => Adenosyl cobyrinate a,c diamide. 2 ATP + 2 Cob(II)yrinate a,c diamide + [Reduced NADPH---hemoprotein reductase] <=> 2 Triphosphate + 2 Adenosyl cobyrinate a,c diamide + [Oxidized NADPH---hemoprotein reductase] (R12184, EC 2.5.1.17). Catalysed by cob(I)alamin adenosyltransferase: mmab (116730231).
* D-Fructose 6-phosphate => D-Mannose 6-phosphate. D-Mannose 6-phosphate <=> D-Fructose 6-phosphate (R00772, EC 5.3.1.8). Catalysed by mannose-6-phosphate isomerase: mpi (116736981).
* D-Mannose 6-phosphate <=> D-Mannose 1-phosphate (R01818, EC 5.4.2.8). Catalysed by phosphomannomutase: pmm2 (116719949), pmm1 (116735035).
* D-Mannose 1-phosphate => GDP-mannose. GTP + D-Mannose 1-phosphate <=> Diphosphate + GDP-mannose (R00885, EC 2.7.7.13). Catalysed by mannose-1-phosphate guanylyltransferase: gmppb (116710838), gmppaa (116723361).
* Dihydropteroate => Dihydrofolate. ATP + Dihydropteroate + L-Glutamate <=> ADP + Orthophosphate + Dihydrofolate (R02237, EC 6.3.2.17). Catalysed by folylpolyglutamate synthase: fpgs (116724043).
* Dihydrofolate <=> Tetrahydrofolate. Tetrahydrofolate + NAD+ <=> Dihydrofolate + NADH + H+ (R00936, EC 1.5.1.3). Catalysed by dihydrofolate reductase: dhfr (116729479), 116734499, 116734505.
* Dihydrofolate <=> Tetrahydrofolate. Tetrahydrofolate + NADP+ <=> Dihydrofolate + NADPH + H+ (R00939, EC 1.5.1.3). Catalysed by dihydrofolate reductase: dhfr, 116734499, 116734505.
* 2-Oxo-3-hydroxy-4-phosphobutanoate <=> O-Phospho-4-hydroxy-L-threonine. O-Phospho-4-hydroxy-L-threonine + 2-Oxoglutarate <=> 2-Oxo-3-hydroxy-4-phosphobutanoate + L-Glutamate (R05085, EC 2.6.1.52). Catalysed by phosphoserine aminotransferase: psat1 (116730292).
* Pyridoxine phosphate => Pyridoxal phosphate. Pyridoxine phosphate + Oxygen <=> Hydrogen peroxide + Pyridoxal phosphate (R00278, EC 1.4.3.5). Catalysed by pyridoxamine 5'-phosphate oxidase: pnpo (116727409).
* Thiamin monophosphate => Thiamine. Thiamin monophosphate + H2O <=> Thiamine + Orthophosphate (R02135, EC 3.1.3.1). Catalysed by alkaline phosphatase: alpl (116710697), alpi.2 (116726425), alpi.1 (116726516), alp3 (116737513).
* Thiamine => Thiamin diphosphate. ATP + Thiamine <=> AMP + Thiamin diphosphate (R00619, EC 2.7.6.2). Catalysed by thiamine pyrophosphokinase: tpk1 (116711900).
* L-Valine <=> 3-Methyl-2-oxobutanoic acid. L-Valine + 2-Oxoglutarate <=> 3-Methyl-2-oxobutanoic acid + L-Glutamate (R01214, EC 2.6.1.42). Catalysed by branched-chain amino acid aminotransferase: bcat2 (116735956), bcat1 (116736735).
* 3-Aminopropanal => beta-Alanine. 3-Aminopropanal + NAD+ + H2O <=> beta-Alanine + NADH + H+ (R00904, EC 1.2.1.3). Catalysed by aldehyde dehydrogenase (NAD+): 116708208, 116708209, 116717076, aldh3a2b (116728983), aldh16a1 (116736062).
* 7,8-Dihydroneopterin 3'-triphosphate => 7,8-Dihydroneopterin. 7,8-Dihydroneopterin 3'-triphosphate + 3 H2O <=> 7,8-Dihydroneopterin + 3 Orthophosphate (R04620, EC 3.1.3.1). Catalysed by alkaline phosphatase: alpl, alpi.2, alpi.1, alp3.
* Phylloquinol => Vitamin K1 epoxide. Gla protein + Vitamin K1 epoxide + H2O <=> Gla protein precursor + Phylloquinol + CO2 + Oxygen (R05144, EC 4.1.1.90). Catalysed by vitamin K-dependent gamma-carboxylase: ggcx (116724289).
* Vitamin K1 epoxide => Phylloquinone. Phylloquinone + Oxidized dithiothreitol + H2O <=> Vitamin K1 epoxide + Dithiothreitol (R03511, EC 1.17.4.4). Catalysed by vitamin-K-epoxide reductase (warfarin-sensitive): vkorc1 (116727136), vkorc1l1 (116728597).
* Phylloquinone => Phylloquinol. Phylloquinone + NADH + H+ <=> Phylloquinol + NAD+ (R03816, EC 1.6.5.2). Catalysed by NAD(P)H dehydrogenase (quinone): nqo1 (116719222), 116722835, 116722836.
* Heme => Heme O. Heme + H2O + trans,trans-Farnesyl diphosphate <=> Heme O + Diphosphate (R07411, EC 2.5.1.141). Catalysed by heme o synthase: cox10 (116727501).
* Heme O => Heme A. Heme O + H2O + 2 Acceptor <=> Heme A + 2 Reduced acceptor (R07412, EC 1.17.99.9). Catalysed by heme a synthase: cox15 (116712704).
* GTP => 7,8-Dihydroneopterin 3'-triphosphate. GTP + H2O <=> 7,8-Dihydroneopterin 3'-triphosphate + Formate (R00424, EC 3.5.4.16). Catalysed by GTP cyclohydrolase IA: gch1 (116718400), gch2 (116727268).
* 7,8-Dihydroneopterin 3'-triphosphate => 6-Pyruvoyltetrahydropterin. 7,8-Dihydroneopterin 3'-triphosphate <=> 6-Pyruvoyltetrahydropterin + Triphosphate (R04286, EC 4.2.3.12). Catalysed by 6-pyruvoyltetrahydropterin/6-carboxytetrahydropterin synthase: pts (116727517).
* 6-Pyruvoyltetrahydropterin => Tetrahydrobiopterin. Tetrahydrobiopterin + 2 NADP+ <=> 6-Pyruvoyltetrahydropterin + 2 NADPH + 2 H+ (R08208, EC 1.1.1.153). Catalysed by sepiapterin reductase: spra (116723892).
* Menaquinol => 2,3-Epoxymenaquinone. 2,3-Epoxymenaquinone + Gla protein + H2O <=> Menaquinol + Gla protein precursor + CO2 + Oxygen (R09991, EC 4.1.1.90). Catalysed by vitamin K-dependent gamma-carboxylase: ggcx.
* 2,3-Epoxymenaquinone => Menaquinone. 2,3-Epoxymenaquinone + Dithiothreitol <=> Menaquinone + Oxidized dithiothreitol + H2O (R09992, EC 1.17.4.4). Catalysed by vitamin-K-epoxide reductase (warfarin-sensitive): vkorc1, vkorc1l1.
* Menaquinone => Menaquinol. Menaquinone + H+ + NADH <=> Menaquinol + NAD+ (R02964, EC 1.6.5.2). Catalysed by NAD(P)H dehydrogenase (quinone): nqo1, 116722835, 116722836.
* NAD+ => NADP+. ATP + NAD+ <=> ADP + NADP+ (R00104, EC 2.7.1.23). Catalysed by NAD+ kinase: 116716665, nadkb (116722062), nadk2 (116723890), nadka (116724849).
* Dihydrofolate <=> Folate. Dihydrofolate + NAD+ <=> Folate + NADH + H+ (R02235, EC 1.5.1.3). Catalysed by dihydrofolate reductase: dhfr, 116734499, 116734505.
* Folate => Tetrahydrofolate. Tetrahydrofolate + 2 NAD+ <=> Folate + 2 NADH + 2 H+ (R00937, EC 1.5.1.3). Catalysed by dihydrofolate reductase: dhfr, 116734499, 116734505.
* Tetrahydrofolate <=> THF-L-glutamate. ATP + Tetrahydrofolate + L-Glutamate <=> ADP + Orthophosphate + THF-L-glutamate (R00942, EC 6.3.2.17). Catalysed by folylpolyglutamate synthase: fpgs.
* Folate => Tetrahydrofolate. Tetrahydrofolate + 2 NADP+ <=> Folate + 2 NADPH + 2 H+ (R00940, EC 1.5.1.3). Catalysed by dihydrofolate reductase: dhfr, 116734499, 116734505.
* Dihydrofolate <=> Folate. Dihydrofolate + NADP+ <=> Folate + NADPH + H+ (R02236, EC 1.5.1.3). Catalysed by dihydrofolate reductase: dhfr, 116734499, 116734505.
* Enzyme N6-(dihydrolipoyl)lysine <=> Enzyme N6-(lipoyl)lysine. Enzyme N6-(dihydrolipoyl)lysine + NAD+ <=> Enzyme N6-(lipoyl)lysine + NADH + H+ (R07618, EC 1.8.1.4). Catalysed by dihydrolipoyl dehydrogenase: dld (116709336).
* beta-Carotene => Retinal. beta-Carotene + Oxygen <=> 2 Retinal (R00032, EC 1.13.11.63). Catalysed by beta-carotene 15,15'-dioxygenase: bco1 (116711965), bco1l (116715674).
* Pyridoxal <=> Pyridoxal phosphate. Pyridoxal phosphate + H2O <=> Pyridoxal + Orthophosphate (R00173, EC 3.1.3.74). Catalysed by pyridoxal phosphatase: pdxp (116730438); pyridoxal phosphate phosphatase PHOSPHO2: phospho2 (116719250).
* Pyridoxal <=> Pyridoxal phosphate. ATP + Pyridoxal <=> ADP + Pyridoxal phosphate (R00174, EC 2.7.1.35). Catalysed by pyridoxine kinase: 116713305, 116723507.
* L-Methionine => S-Adenosyl-L-methionine. Orthophosphate + Diphosphate + S-Adenosyl-L-methionine <=> ATP + L-Methionine + H2O (R00177, EC 2.5.1.6). Catalysed by S-adenosylmethionine synthetase: mat1a (116713317), mat2al (116724124), mat2aa (116724956), mat2b (116727842), mat2ab (116730342).
* Nicotinate => Nicotinate D-ribonucleotide. Nicotinate D-ribonucleotide + Diphosphate + ADP + Orthophosphate <=> Nicotinate + 5-Phospho-alpha-D-ribose 1-diphosphate + ATP + H2O + H+ (R01724, EC 6.3.4.21). Catalysed by nicotinate phosphoribosyltransferase: naprt (116725416).
* Cob(I)alamin => Cobamide coenzyme. ATP + Cob(I)alamin <=> Triphosphate + Cobamide coenzyme (R01492, EC 2.5.1.17). Catalysed by cob(I)alamin adenosyltransferase: mmab.
* Pyridoxine <=> Pyridoxine phosphate. ATP + Pyridoxine <=> ADP + Pyridoxine phosphate (R01909, EC 2.7.1.35). Catalysed by pyridoxine kinase: 116713305, 116723507.
* Pyridoxine <=> Pyridoxine phosphate. Pyridoxine + Orthophosphate <=> Pyridoxine phosphate + H2O (R01911, EC 3.1.3.74). Catalysed by pyridoxal phosphatase: pdxp; pyridoxal phosphate phosphatase PHOSPHO2: phospho2.
* Retinol <=> Retinal. Retinol + NAD+ <=> Retinal + NADH + H+ (R02124, EC 1.1.1.105). Catalysed by all-trans-retinol dehydrogenase (NAD+): sdr16c5 (116721391).
* 3-(4-Hydroxyphenyl)pyruvate => Homogentisate. 3-(4-Hydroxyphenyl)pyruvate + Oxygen <=> Homogentisate + CO2 (R02521, EC 1.13.11.27). Catalysed by 4-hydroxyphenylpyruvate dioxygenase: hpda (116727912), 116729667.
* L-Cysteine => [Enzyme]-S-sulfanylcysteine. [Enzyme]-cysteine + L-Cysteine <=> [Enzyme]-S-sulfanylcysteine + L-Alanine (R07460, EC 2.8.1.7). Catalysed by cysteine desulfurase: nfs1 (116710918).
* Retinol <=> Retinal. Retinol + NADP+ <=> Retinal + NADPH + H+ (R08379, EC 1.1.1.300). Catalysed by short-chain dehydrogenase/reductase 3: dhrs3b (116710060); retinol dehydrogenase 12: rdh12 (116708502), 116711899, rdh12l (116712232), 116712324, 116718563, 116732754; retinol dehydrogenase 13: rdh13 (116727717).
* 7,8-Dihydrobiopterin => Tetrahydrobiopterin. Tetrahydrobiopterin + NADP+ <=> 7,8-Dihydrobiopterin + NADPH + H+ (R11765, EC 1.5.1.3). Catalysed by dihydrofolate reductase: dhfr, 116734499, 116734505.
* THF-polyglutamate <=> THF-polyglutamate. ATP + THF-polyglutamate(n) + L-Glutamate <=> ADP + Orthophosphate + THF-polyglutamate(n+1) (R04241, EC 6.3.2.17). Catalysed by folylpolyglutamate synthase: fpgs.
* THF-polyglutamate => Tetrahydrofolate. THF-polyglutamate + (n-1) H2O <=> Tetrahydrofolate + (n-1) L-Glutamate (R04242, EC 3.4.19.9). Catalysed by gamma-glutamyl hydrolase: 116711215, ggh (116711744), gghl (116730477).

[Modules complete in this genome]
* Ubiquinone biosynthesis, eukaryotes, 4-hydroxybenzoate + polyprenyl-PP => ubiquinone (M00128)
* Adenine ribonucleotide biosynthesis, IMP => ADP,ATP (M00049)
* Pyrimidine ribonucleotide biosynthesis, UMP => UDP/UTP,CDP/CTP (M00052)
* C1-unit interconversion, eukaryotes (M00141)
* Glutathione biosynthesis, glutamate => glutathione (M00118)
* Coenzyme A biosynthesis, pantothenate => CoA (M00120)
* Heme biosynthesis, animals and fungi, glycine => heme (M00868)
* Tetrahydrobiopterin biosynthesis, GTP => BH4 (M00842)
* Lipoic acid biosynthesis, eukaryotes, octanoyl-ACP => dihydrolipoyl-H (M00882)
* Lipoic acid biosynthesis, animals and bacteria, octanoyl-ACP => dihydrolipoyl-H => dihydrolipoyl-E2 (M00883)
* Molybdenum cofactor biosynthesis, GTP => molybdenum cofactor (M00880)
* NAD biosynthesis, tryptophan => quinolinate => NAD (M00912)
